One subsystem of B_wexlerae (DriesClose/Validation-PaRMMoSaHN), a genome-scale metabolic model of an organism or community that the file does not name: 3 reactions and 5 genes.

1. 3-hydroxypropanoate:NAD+ oxidoreductase, EC 1.1.1.59
   NAD + Hydracrylic acid <-> H+ + NADH + 3-Oxopropanoate  (cytosol)
   Genes: KMAKEL_02405 or KMAKEL_13690 or KMAKEL_18440
   KEGG R01608; MetaNetX MNXR94902

2. L-Alanine:3-oxopropanoate aminotransferase, EC 2.6.1.18
   L-Alanine + 3-Oxopropanoate <-> Pyruvate + beta-Alanine  (cytosol)
   Genes: KMAKEL_01815 or KMAKEL_05580
   KEGG R00907; MetaNetX MNXR95865

3. L-Alanine:3-oxopropanoate aminotransferase, EC 2.6.1.18
   L-Alanine + 3-Oxo-2-methylpropanoate <-> Pyruvate + L-3-Amino-isobutyrate  (cytosol)
   Genes: KMAKEL_01815 or KMAKEL_05580

Subsystem: beta-alanine biosynthesis II